One subsystem of AGORA2 Escherichia coli EC1847, a genome-scale metabolic model of Escherichia coli EC1847, version 2.01: 39 reactions and 36 genes.

1. R07384
   CMP + 2 H+ + Plasmenylethanolamine <-> 1-Alkenyl-2-acylglycerol + CDP-ethanolamine(1-)  (cytosol)
   Genes: BE12_RS24695 or WP_000964134.1

2. Ethanolamine ammonia-lyase, EC 4.3.1.7
   Ethanolamine -> Acetaldehyde + Ammonium  (cytosol)
   Genes: BE12_RS09920 or (WP_000372370.1 or BE12_RS09925) or (BE12_RS18025 or WP_000423729.1)

3. Ethanolamine phosphorylase, EC 4.99.1.-
   Ethanolamine + phosphate -> (2-Aminoethyl)phosphonate + Hydrogen peroxide  (cytosol)
   Genes: BE12_RS05615

4. glucosamine-1-phosphate N-acetyltransferase, EC 2.3.1.157
   Acetyl-CoA + D-Glucosamine 1-phosphate -> N-Acetyl-D-glucosamine 1-phosphate + CoA + H+  (cytosol)
   Genes: 1005542.3.4601_5_4.peg

5. glutamine synthetase (uaaAgld), EC 6.3.1.2
   ATP + Ammonium + Undecaprenyl-diphospho-N-acetylmuramoyl-(N-acetylglucosamine)-L-alanyl-D-glutamyl-L-lysyl-D-alanyl-D-alanine -> ADP + H+ + phosphate + Undecaprenyl-diphospho-N-acetylmuramoyl-(N-acetylglucosamine)-L-alanyl-D-glutaminyl-L-lysyl-D-alanyl-D-alanine  (cytosol)
   Genes: BE12_RS02865

6. 3-hydroxybutyryl-CoA dehydrogenase, EC 1.1.1.157
   3-hydroxyadipyl-CoA + NAD+ -> 2 H+ + NADH + 3-Oxoadipyl-CoA  (cytosol)

7. Hexadecanoyl(palmitoyl)-glycerol-3-phosphate O-acyltransferase
   Glycerol 3-phosphate + fa6coa,Iso-C16:0 CoA Isohexadecanoyl-CoA <-> 1-hexadecanoyl-sn-glycerol 3-phosphate + CoA  (cytosol)
   Genes: (WP_001272796.1 or BE12_RS01955) or (BE12_RS18555 and BE12_RS06995)

8. phosphoglucosamine mutase, EC 5.4.2.10
   D-Glucosamine 1-phosphate <-> D-Glucosamine 6-phosphate  (cytosol)
   Genes: 1005542.3.3965_3.peg

9. Stearoyl-glycerol-3-phosphate O-acyltransferase
   Glycerol 3-phosphate + Stearoyl-CoA (n-C18:0CoA) -> 1-octadecanoyl-sn-glycerol 3-phosphate + CoA  (cytosol)
   Genes: (BE12_RS01955 or WP_001272796.1) or (BE12_RS06995 and BE12_RS18555)

10. Tetradecanoyl-CoA(myristoyl)-glycerol-3-phosphate O-acyltransferase
   Glycerol 3-phosphate + Tetradecanoyl-CoA (n-C14:0CoA) <-> 1-tetradecanoyl-sn-glycerol 3-phosphate + CoA  (cytosol)
   Genes: (WP_001272796.1 or BE12_RS01955) or (BE12_RS18555 and BE12_RS06995)

11. dTDP-4-amino-4,6-dideoxy-D-glucose transaminase, EC 2.6.1.59
   dTDP-4-dehydro-6-deoxy-alpha-D-glucose(2-) + L-glutamate -> 2-Oxoglutarate + dTDP-4-amino-4,6-dideoxy-D-galactose  (cytosol)
   Genes: BE12_RS03230

12. dTDP-4-amino-4,6-dideoxy-D-glucose acetyltransferase, EC 2.3.1.210
   Acetyl-CoA + dTDP-4-amino-4,6-dideoxy-D-galactose -> CoA + dTDP-4-acetamido-4,6-dideoxy-D-galactose + H+  (cytosol)
   Genes: BE12_RS03235

13. DTDP-4-Dehydrorhamnose 3, 5-Epimerase, EC 5.1.3.13
   dTDP-4-dehydro-6-deoxy-alpha-D-glucose(2-) -> dTDP-4-dehydro-6-deoxy-L-mannose(2-)  (cytosol)

14. myristoyl-lipoteichoic acid synthesis (n=24), linked, N-acetylglucosamine substituted, EC 2.7.8.-
   Myristoyllipoteichoic acid (n=24), linked, unsubstituted + 24 UDP-N-acetyl-alpha-D-glucosamine(2-) <-> 24 H+ + Myristoyllipoteichoic acid (n=24), linked, N-acetyl-D-glucosamine + 24 UDP  (cytosol)
   Genes: BE12_RS03265

15. palmitoyl-lipoteichoic acid synthesis (n=24), linked, N-acetylglucosamine substituted, EC 2.7.8.-
   Palmitoyllipoteichoic acid (n=24), linked, unsubstituted + 24 UDP-N-acetyl-alpha-D-glucosamine(2-) <-> 24 H+ + Palmitoyllipoteichoic acid (n=24), linked, N-acetyl-D-glucosamine + 24 UDP  (cytosol)
   Genes: BE12_RS03265

16. stearoyl-lipoteichoic acid synthesis (n=24), linked, N-acetylglucosamine substituted, EC 2.7.8.-
   Stearoyllipoteichoic acid (n=24), linked, unsubstituted + 24 UDP-N-acetyl-alpha-D-glucosamine(2-) <-> 24 H+ + Stearoyllipoteichoic acid (n=24), linked, N-acetyl-D-glucosamine + 24 UDP  (cytosol)
   Genes: BE12_RS03265

17. anteisopentadecanoyl-lipoteichoic acid synthesis (n=24), linked, N-acetylglucosamine substituted, EC 2.7.8.-
   Anteisopentadecanoyllipoteichoic acid (n=24), linked, unsubstituted + 24 UDP-N-acetyl-alpha-D-glucosamine(2-) <-> Anteisopentadecanoyllipoteichoic acid (n=24), linked, N-acetyl-D-glucosamine + 24 H+ + 24 UDP  (cytosol)
   Genes: BE12_RS03265

18. anteisoheptadecanoyl-lipoteichoic acid synthesis (n=24), linked, N-acetylglucosamine substituted, EC 2.7.8.-
   Anteisoheptadecanoyllipoteichoic acid (n=24), linked, unsubstituted + 24 UDP-N-acetyl-alpha-D-glucosamine(2-) <-> Anteisoheptadecanoyllipoteichoic acid (n=24), linked, N-acetyl-D-glucosamine + 24 H+ + 24 UDP  (cytosol)
   Genes: BE12_RS03265

19. isotetradecanoyl-lipoteichoic acid synthesis (n=24), linked, N-acetylglucosamine substituted, EC 2.7.8.-
   Isotetradecanoyllipoteichoic acid (n=24), linked, unsubstituted + 24 UDP-N-acetyl-alpha-D-glucosamine(2-) <-> 24 H+ + Isotetradecanoyllipoteichoic acid (n=24), linked, N-acetyl-D-glucosamine + 24 UDP  (cytosol)
   Genes: BE12_RS03265

20. isopentadecanoyl-lipoteichoic acid synthesis (n=24), linked, N-acetylglucosamine substituted, EC 2.7.8.-
   Isopentadecanoyllipoteichoic acid (n=24), linked, unsubstituted + 24 UDP-N-acetyl-alpha-D-glucosamine(2-) <-> 24 H+ + Isopentadecanoyllipoteichoic acid (n=24), linked, N-acetyl-D-glucosamine + 24 UDP  (cytosol)
   Genes: BE12_RS03265

21. isohexadecanoyl-lipoteichoic acid synthesis (n=24), linked, N-acetylglucosamine substituted, EC 2.7.8.-
   Isohexadecanoyllipoteichoic acid (n=24), linked, unsubstituted + 24 UDP-N-acetyl-alpha-D-glucosamine(2-) <-> 24 H+ + Isohexadecanoyllipoteichoic acid (n=24), linked, N-acetyl-D-glucosamine + 24 UDP  (cytosol)
   Genes: BE12_RS03265

22. isoheptadecanoyl-lipoteichoic acid synthesis (n=24), linked, N-acetylglucosamine substituted, EC 2.7.8.-
   Isoheptadecanoyllipoteichoic acid (n=24), linked, unsubstituted + 24 UDP-N-acetyl-alpha-D-glucosamine(2-) <-> 24 H+ + Isoheptadecanoyllipoteichoic acid (n=24), linked, N-acetyl-D-glucosamine + 24 UDP  (cytosol)
   Genes: BE12_RS03265

23. UDP-N-acetylenolpyruvoylglucosamine reductase, EC 1.1.1.158
   H+ + NADPH + UDP-N-acetyl-3-O-(1-carboxyvinyl)-D-glucosamine -> NADP+ + UDP-N-acetylmuramate  (cytosol)
   Genes: BE12_RS02320 or WP_001016661.1

24. UDP-N-acetylmuramoyl-L-alanine synthetase, EC 6.3.2.8
   L-alanine + ATP + UDP-N-acetylmuramate -> ADP + H+ + phosphate + UDP-N-acetylmuramoyl-L-alanine  (cytosol)
   Genes: BE12_RS24675 or (WP_000919231.1 or WP_000044848.1)

25. UDP-N-acetylmuramoyl-L-alanyl-D-glutamate synthetase, EC 6.3.2.9
   ATP + D-Glutamate + UDP-N-acetylmuramoyl-L-alanine -> ADP + H+ + phosphate + UDP-N-acetylmuramoyl-L-alanyl-D-glutamate  (cytosol)
   Genes: BE12_RS24690

26. UDP-N-acetylmuramoyl-L-alanyl-D-glutamate:L-lysine ligase
   ATP + L-lysine + UDP-N-acetylmuramoyl-L-alanyl-D-glutamate <-> ADP + H+ + phosphate + UDP-N-acetylmuramoyl-L-alanyl-alpha-D-glutamyl-L-lysine  (cytosol)
   Genes: WP_000192748.1 or BE12_RS07725

27. UDP-N-acetylmuramoyl-L-alanyl-D-glutamyl-meso-2,6-diaminopimelate synthetase, EC 6.3.2.13
   meso-2,6-Diaminoheptanedioate + ATP + UDP-N-acetylmuramoyl-L-alanyl-D-glutamate -> ADP + H+ + phosphate + UDP-N-acetylmuramoyl-L-alanyl-D-gamma-glutamyl-meso-2,6-diaminopimelate  (cytosol)
   Genes: BE12_RS24705

28. UDP-N-acetylmuramoyl-L-alanyl-D-glutamyl-meso-2,6-diaminopimeloyl-D-alanyl-D-alanine synthetase, EC 6.3.2.15
   D-Alanyl-D-alanine + ATP + UDP-N-acetylmuramoyl-L-alanyl-D-gamma-glutamyl-meso-2,6-diaminopimelate -> ADP + H+ + phosphate + UDP-N-acetylmuramoyl-L-alanyl-D-glutamyl-meso-2,6-diaminopimeloyl-D-alanyl-D-alanine  (cytosol)

29. phospho-N-acetylmuramoyl-pentapeptide-transferase (meso-2,6-diaminopimelate), EC 2.7.8.13
   Undecaprenyl phosphate + UDP-N-acetylmuramoyl-L-alanyl-D-glutamyl-meso-2,6-diaminopimeloyl-D-alanyl-D-alanine -> Undecaprenyl-diphospho-N-acetylmuramoyl-L-alanyl-D-glutamyl-meso-2,6-diaminopimeloyl-D-alanyl-D-alanine + UMP  (cytosol)
   Genes: WP_000964134.1 or BE12_RS24695

30. UDP-N-acetylglucosamine-N-acetylmuramyl-(pentapeptide)pyrophosphoryl-undecaprenol N-acetylglucosamine transferase, EC 2.4.1.227
   UDP-N-acetyl-alpha-D-glucosamine(2-) + Undecaprenyl-diphospho-N-acetylmuramoyl-L-alanyl-D-glutamyl-meso-2,6-diaminopimeloyl-D-alanyl-D-alanine -> H+ + Undecaprenyl-diphospho-N-acetylmuramoyl-(N-acetylglucosamine)-L-ala-D-glu-meso-2,6-diaminopimeloyl-D-ala-D-ala + UDP  (cytosol)
   Genes: BE12_RS24680 or WP_001275836.1

31. glutamine synthetase (uaagmda), EC 6.3.1.2
   ATP + Ammonium + Undecaprenyl-diphospho-N-acetylmuramoyl-(N-acetylglucosamine)-L-ala-D-glu-meso-2,6-diaminopimeloyl-D-ala-D-ala -> ADP + H+ + phosphate + Undecaprenyl-diphospho-N-acetylmuramoyl-(N-acetylglucosamine)-L-alanyl-D-glutaminyl-meso-2,6-diaminopimeloyl-D-alanyl-D-alanine  (cytosol)
   Genes: BE12_RS02865

32. Peptidoglycan subunit synthesis
   Peptidoglycan polymer (n-1 subunits) + H+ + Undecaprenyl-diphospho-N-acetylmuramoyl-(N-acetylglucosamine)-L-ala-D-glu-meso-2,6-diaminopimeloyl-D-ala-D-ala -> Peptidoglycan polymer (n subunits) + CO2 + Undecaprenyl diphosphate  (cytosol)
   Genes: BE12_RS24400 or BE12_RS05520

33. undecaprenyl-diphosphatase, EC 3.6.1.27
   H2O + Undecaprenyl diphosphate -> H+ + phosphate + Undecaprenyl phosphate  (cytosol)
   Genes: WP_001281927.1 or BE12_RS07005 or WP_001301859.1

34. UDP-N-acetylglucosamine:undecaprenylphosphate N-acetylglucosamine -1-phosphate transferase, EC 2.7.8.33
   UDP-N-acetyl-alpha-D-glucosamine(2-) + Undecaprenyl phosphate -> UMP + Undecaprenyl diphospho N-acetyl-glucosamine  (cytosol)
   Genes: BE12_RS03265

35. phospho-N-acetylmuramoyl-pentapeptide-transferase (gamma-glutamate), EC 2.7.8.13
   UDP-N-acetylmuramoyl-L-alanyl-gamma-D-glutamyl-L-lysyl-D-alanyl-D-alanine + Undecaprenyl phosphate -> Undecaprenyl-diphospho-N-acetylmuramoyl-L-alanyl-gamma-D-glutamyl-L-lysyl-D-alanyl-D-alanine + UMP  (cytosol)
   Genes: WP_000964134.1 or BE12_RS24695

36. UDP-N-acetylglucosamine-N-acetylmuramyl-(pentapeptide)pyrophosphoryl-undecaprenol N-acetylglucosamine transferase, EC 2.4.1.227
   Undecaprenyl-diphospho-N-acetylmuramoyl-L-alanyl-gamma-D-glutamyl-L-lysyl-D-alanyl-D-alanine + UDP-N-acetyl-alpha-D-glucosamine(2-) -> H+ + Undecaprenyl-diphospho-N-acetylmuramoyl-(N-acetylglucosamine)-L-alanyl-gamma-D-glutamyl-L-lysyl-D-alanyl-D-alanine + UDP  (cytosol)
   Genes: BE12_RS24680 or WP_001275836.1

37. glutamine synthetase (uaaGgla), EC 6.3.1.2
   ATP + Ammonium + Undecaprenyl-diphospho-N-acetylmuramoyl-(N-acetylglucosamine)-L-alanyl-gamma-D-glutamyl-L-lysyl-D-alanyl-D-alanine -> ADP + H+ + phosphate + Undecaprenyl-diphospho-N-acetylmuramoyl-(N-acetylglucosamine)-L-alanyl-D-isoglutaminyl-L-lysyl-D-alanyl-D-alanine  (cytosol)
   Genes: BE12_RS02865

38. Undecaprenyl diphosphate synthase, EC 2.5.1.31
   Farnesyl diphosphate + 8 Isopentenyl diphosphate -> 8 Diphosphate + Undecaprenyl diphosphate  (cytosol)
   Genes: BE12_RS24285

39. URFGTT, EC 2.1.1.-
   2-Octaprenyl-6-methoxy-1,4-benzoquinone + S-Adenosyl-L-methionine -> 2-Octaprenyl-3-methyl-6-methoxy-1,4-benzoquinone + S-Adenosyl-L-homocysteine + H+  (cytosol)
   Genes: 1005542.3.4694_13.peg

Subsystem: Cell wall biosynthesis